One subsystem of BiGGr 562_64249, a genome-scale metabolic model of Escherichia coli (genome 562.64249): 7 reactions and 8 genes.
The model file names no subsystems; reactions are grouped by the subsystem or pathway that their identifiers have in BiGG, VMH, KEGG or MetaCyc, so a group may be only a fragment of its pathway.

1. Glycolaldehyde dehydrogenase, EC 1.2.1.21
   (Z)-1,2-ethenediol + H2O + NAD(1-) => glycolate + 2 hydron + NADH(2-)  (cytosol)
   Genes: PAGKAEPF_00873

2. methenyltetrahydrofolate cyclohydrolase, EC 1.5.1.15, 3.5.4.9
   H2O + (6R)-5,10-methenyltetrahydrofolate <=> (6R)-10-formyltetrahydrofolate(2-) + hydron  (cytosol)
   Genes: PAGKAEPF_04485

3. formyltetrahydrofolate deformylase, EC 3.5.1.10
   (6R)-10-formyltetrahydrofolate(2-) + H2O => formate + hydron + (6S)-5,6,7,8-tetrahydrofolate(2-)  (cytosol)
   Genes: PAGKAEPF_00718

4. formate-tetrahydrofolate ligase, EC 6.3.4.3
   ATP(4-) + formate + (6S)-5,6,7,8-tetrahydrofolate(2-) => (6R)-10-formyltetrahydrofolate(2-) + ADP(3-) + phosphate  (cytosol)

5. Glycine Cleavage System, EC 1.4.4.2, 1.8.1.4, 2.1.2.10
   glycine + NAD(1-) + (6S)-5,6,7,8-tetrahydrofolate(2-) => CO2 + (6R)-5,10-methylenetetrahydrofolate(2-) + NADH(2-) + ammonium  (cytosol)
   Genes: PAGKAEPF_02415 and PAGKAEPF_02414 and PAGKAEPF_04072 and PAGKAEPF_02416

6. methylenetetrahydrofolate dehydrogenase (NADP), EC 1.5.1.5
   (6R)-5,10-methylenetetrahydrofolate(2-) + NADP(3-) <=> (6R)-5,10-methenyltetrahydrofolate + NADPH(4-)  (cytosol)
   Genes: PAGKAEPF_04485

7. Aminomethyltransferase, EC 2.1.2.10
   H2O + (6R)-5,10-methenyltetrahydrofolate => (6S)-5-formyltetrahydrofolate(2-) + hydron  (cytosol)
   Genes: PAGKAEPF_02084

Subsystem: Folate Metabolism